# 2-Oxocarboxylic acid metabolism - Streptomyces griseoaurantiacus
KEGG pathway sgrs01210
Organism: Streptomyces griseoaurantiacus (Prokaryotes > Bacteria > Actinomycetota > Streptomyces)
The steps and any description are KEGG's general ones. This genome's genes are matched to them by orthology.
Only part of this genome's gene assignments is listed here.
Class: Pathway map

Valine/isoleucine biosynthesis, pyruvate => valine / 2-oxobutanoate => isoleucine (module M00019, complete in this genome)
1. Pyruvate => (S)-2-Acetolactate. (S)-2-Acetolactate + CO2 <=> 2 Pyruvate (R00226, EC 2.2.1.6). Catalysed by acetolactate synthase I/II/III large subunit: V9K83_09010; acetolactate synthase I/III small subunit: ilvN (V9K83_09005).
2. (S)-2-Acetolactate <=> 3-Hydroxy-3-methyl-2-oxobutanoic acid (R05071, EC 1.1.1.86). Catalysed by ketol-acid reductoisomerase: ilvC (V9K83_09000).
3. 3-Hydroxy-3-methyl-2-oxobutanoic acid => (R)-2,3-Dihydroxy-3-methylbutanoate. (R)-2,3-Dihydroxy-3-methylbutanoate + NADP+ <=> 3-Hydroxy-3-methyl-2-oxobutanoic acid + NADPH + H+ (R04440, EC 1.1.1.86). Catalysed by ketol-acid reductoisomerase: ilvC.
* Alternative to steps 2-3: (S)-2-Acetolactate => (R)-2,3-Dihydroxy-3-methylbutanoate. (R)-2,3-Dihydroxy-3-methylbutanoate + NADP+ <=> (S)-2-Acetolactate + NADPH + H+ (R04439, EC 1.1.1.86). Catalysed by ketol-acid reductoisomerase: ilvC.
4. (R)-2,3-Dihydroxy-3-methylbutanoate => 3-Methyl-2-oxobutanoic acid. (R)-2,3-Dihydroxy-3-methylbutanoate <=> 3-Methyl-2-oxobutanoic acid + H2O (R04441, EC 4.2.1.9). Catalysed by dihydroxy-acid dehydratase: ilvD (V9K83_14110), ilvD (V9K83_27900).
5. 3-Methyl-2-oxobutanoic acid <=> L-Valine. Reaction R01214.
6. New starting compound: 2-Oxobutanoate => (S)-2-Aceto-2-hydroxybutanoate. Pyruvate + 2-Oxobutanoate <=> (S)-2-Aceto-2-hydroxybutanoate + CO2 (R08648, EC 2.2.1.6). Catalysed by acetolactate synthase I/II/III large subunit: V9K83_09010; acetolactate synthase I/III small subunit: ilvN.
7. (S)-2-Aceto-2-hydroxybutanoate <=> (R)-3-Hydroxy-3-methyl-2-oxopentanoate (R05069, EC 1.1.1.86). Catalysed by ketol-acid reductoisomerase: ilvC.
8. (R)-3-Hydroxy-3-methyl-2-oxopentanoate => (R)-2,3-Dihydroxy-3-methylpentanoate. (R)-2,3-Dihydroxy-3-methylpentanoate + NADP+ <=> (R)-3-Hydroxy-3-methyl-2-oxopentanoate + NADPH + H+ (R05068, EC 1.1.1.86). Catalysed by ketol-acid reductoisomerase: ilvC.
9. (R)-2,3-Dihydroxy-3-methylpentanoate => (S)-3-Methyl-2-oxopentanoic acid. (R)-2,3-Dihydroxy-3-methylpentanoate <=> (S)-3-Methyl-2-oxopentanoic acid + H2O (R05070, EC 4.2.1.9). Catalysed by dihydroxy-acid dehydratase: ilvD.
10. (S)-3-Methyl-2-oxopentanoic acid <=> L-Isoleucine. Reaction R02199.

Leucine biosynthesis, 2-oxoisovalerate => 2-oxoisocaproate (module M00432, complete in this genome)
1. 3-Methyl-2-oxobutanoic acid + Acetyl-CoA => alpha-Isopropylmalate. alpha-Isopropylmalate + CoA <=> Acetyl-CoA + 3-Methyl-2-oxobutanoic acid + H2O (R01213, EC 2.3.3.13). Catalysed by 2-isopropylmalate synthase: cimA (V9K83_08950), leuA (V9K83_09300), leuA (V9K83_22515).
2. alpha-Isopropylmalate => (2R,3S)-3-Isopropylmalate. alpha-Isopropylmalate <=> 2-Isopropylmaleate + H2O (R03968, EC 4.2.1.33). Catalysed by 3-isopropylmalate/(R)-2-methylmalate dehydratase large subunit: leuC (V9K83_08805); 3-isopropylmalate/(R)-2-methylmalate dehydratase small subunit: leuD (V9K83_08800). Then: (2R,3S)-3-Isopropylmalate <=> 2-Isopropylmaleate + H2O (R04001, EC 4.2.1.33). Catalysed by 3-isopropylmalate/(R)-2-methylmalate dehydratase large subunit: leuC; 3-isopropylmalate/(R)-2-methylmalate dehydratase small subunit: leuD.
3. (2R,3S)-3-Isopropylmalate => 4-Methyl-2-oxopentanoate. Reaction R04426 then R01652.

Further reactions
* N-Acetyl-L-glutamate => N-Acetyl-L-glutamate 5-phosphate. ATP + N-Acetyl-L-glutamate <=> ADP + N-Acetyl-L-glutamate 5-phosphate (R02649, EC 2.7.2.8). Catalysed by acetylglutamate kinase: argB (V9K83_26750).
* N-Acetyl-L-glutamate 5-phosphate => N-Acetyl-L-glutamate 5-semialdehyde. N-Acetyl-L-glutamate 5-semialdehyde + Orthophosphate + NADP+ <=> N-Acetyl-L-glutamate 5-phosphate + NADPH + H+ (R03443, EC 1.2.1.38). Catalysed by N-acetyl-gamma-glutamyl-phosphate reductase: argC (V9K83_26740).
* (R)-2-Methylmalate => 2-Methylmaleate. (R)-2-Methylmalate <=> 2-Methylmaleate + H2O (R03896, EC 4.2.1.35). Catalysed by 3-isopropylmalate/(R)-2-methylmalate dehydratase large subunit: leuC; 3-isopropylmalate/(R)-2-methylmalate dehydratase small subunit: leuD.
* 2-Methylmaleate => D-erythro-3-Methylmalate. 2-Methylmaleate + H2O <=> D-erythro-3-Methylmalate (R03898, EC 4.2.1.35). Catalysed by 3-isopropylmalate/(R)-2-methylmalate dehydratase large subunit: leuC; 3-isopropylmalate/(R)-2-methylmalate dehydratase small subunit: leuD.
* Oxaloacetate + Acetyl-CoA => Citrate. Citrate + CoA <=> Acetyl-CoA + H2O + Oxaloacetate (R00351, EC 2.3.3.1). Catalysed by citrate synthase: V9K83_18720.
* 4-Phospho-L-aspartate => L-Aspartate 4-semialdehyde. L-Aspartate 4-semialdehyde + Orthophosphate + NADP+ <=> 4-Phospho-L-aspartate + NADPH + H+ (R02291, EC 1.2.1.11). Catalysed by aspartate-semialdehyde dehydrogenase: V9K83_21950.
* L-Aspartate 4-semialdehyde => L-2,4-Diaminobutanoate. L-Glutamate + L-Aspartate 4-semialdehyde <=> 2-Oxoglutarate + L-2,4-Diaminobutanoate (R06977, EC 2.6.1.76). Catalysed by diaminobutyrate-2-oxoglutarate transaminase: V9K83_07875.
* 2-Oxoglutarate <=> L-Glutamate. L-Alanine + 2-Oxoglutarate <=> Pyruvate + L-Glutamate (R00258, EC 2.6.1.2). Catalysed by alanine-synthesizing transaminase: V9K83_06130.
* 2-Oxoglutarate => Succinyl-CoA. 2-Oxoglutarate + CoA + NAD+ <=> Succinyl-CoA + CO2 + NADH + H+ (R08549, EC 1.2.1.105). Catalysed by dihydrolipoyl dehydrogenase: lpdA (V9K83_24035).
* 2-Oxoadipate => Glutaryl-CoA. 2-Oxoadipate + CoA + NAD+ <=> Glutaryl-CoA + CO2 + NADH + H+ (R01933, EC 1.2.1.-). Catalysed by dihydrolipoyl dehydrogenase: lpdA.
* Pyruvate => Acetyl-CoA. Pyruvate + CoA + NAD+ <=> Acetyl-CoA + CO2 + NADH + H+ (R00209, EC 1.2.1.104). Catalysed by pyruvate dehydrogenase E1 component: aceE (V9K83_23125), aceE (V9K83_24020); dihydrolipoyl dehydrogenase: lpdA; pyruvate dehydrogenase E2 component (dihydrolipoyllysine-residue acetyltransferase): sucB (V9K83_24030).
* 3-Methyl-2-oxobutanoic acid => 2-Methylpropanoyl-CoA. 3-Methyl-2-oxobutanoic acid + CoA + NAD+ <=> 2-Methylpropanoyl-CoA + CO2 + NADH + H+ (R01210, EC 1.2.1.25). Catalysed by 2-oxoisovalerate dehydrogenase E1 component subunit alpha: pdhA (V9K83_16070), pdhA (V9K83_16125); dihydrolipoyl dehydrogenase: lpdA.
* (S)-3-Methyl-2-oxopentanoic acid => (S)-2-Methylbutanoyl-CoA. (S)-3-Methyl-2-oxopentanoic acid + CoA + NAD+ <=> (S)-2-Methylbutanoyl-CoA + CO2 + NADH + H+ (R03171, EC 1.2.1.25). Catalysed by 2-oxoisovalerate dehydrogenase E1 component subunit alpha: pdhA; dihydrolipoyl dehydrogenase: lpdA.
* alpha-Isopropylmalate => (2R,3S)-3-Isopropylmalate. (2R,3S)-3-Isopropylmalate <=> alpha-Isopropylmalate (R10170, EC 4.2.1.33). Catalysed by 3-isopropylmalate/(R)-2-methylmalate dehydratase large subunit: leuC; 3-isopropylmalate/(R)-2-methylmalate dehydratase small subunit: leuD.
* 4-Methyl-2-oxopentanoate => 3-Methylbutanoyl-CoA. 4-Methyl-2-oxopentanoate + CoA + NAD+ <=> 3-Methylbutanoyl-CoA + CO2 + NADH + H+ (R01651, EC 1.2.1.25). Catalysed by 2-oxoisovalerate dehydrogenase E1 component subunit alpha: pdhA; dihydrolipoyl dehydrogenase: lpdA.
* 2-(2'-Methylthio)ethylmalic acid <=> 3-(2'-Methylthio)ethylmalic acid (R08620, EC 4.2.1.170). Catalysed by 3-isopropylmalate/(R)-2-methylmalate dehydratase large subunit: leuC.
* 2-(3'-Methylthio)propylmalic acid <=> 3-(3'-Methylthio)propylmalic acid (R08624, EC 4.2.1.170). Catalysed by 3-isopropylmalate/(R)-2-methylmalate dehydratase large subunit: leuC.
* 2-(4'-Methylthio)butylmalic acid <=> 3-(4'-Methylthio)butylmalic acid (R08628, EC 4.2.1.170). Catalysed by 3-isopropylmalate/(R)-2-methylmalate dehydratase large subunit: leuC.
* 2-(5'-Methylthio)pentylmalic acid <=> 3-(5'-Methylthio)pentylmalic acid (R08634, EC 4.2.1.170). Catalysed by 3-isopropylmalate/(R)-2-methylmalate dehydratase large subunit: leuC.
* 2-(6'-Methylthio)hexylmalic acid <=> 3-(6'-Methylthio)hexylmalic acid (R08641, EC 4.2.1.170). Catalysed by 3-isopropylmalate/(R)-2-methylmalate dehydratase large subunit: leuC.
* 2-(7'-Methylthio)heptylmalic acid <=> 3-(7'-Methylthio)heptylmalic acid (R08645, EC 4.2.1.170). Catalysed by 3-isopropylmalate/(R)-2-methylmalate dehydratase large subunit: leuC.

Modules complete in this genome
* Valine/isoleucine biosynthesis, pyruvate => valine / 2-oxobutanoate => isoleucine (M00019)
* Ornithine biosynthesis, glutamate => ornithine (M00028)
* Ectoine biosynthesis, aspartate => ectoine (M00033)
* Citrate cycle, first carbon oxidation, oxaloacetate => 2-oxoglutarate (M00010)
* Citrate cycle, second carbon oxidation, 2-oxoglutarate => oxaloacetate (M00011)
* Leucine biosynthesis, 2-oxoisovalerate => 2-oxoisocaproate (M00432)
* Pyruvate oxidation, pyruvate => acetyl-CoA (M00307)
